Metabolic pathways - Thiothrix winogradskyi (part 1 of 7)
KEGG pathway twn01100
Organism: Thiothrix winogradskyi (Prokaryotes > Bacteria > other Gammaproteobacteria > Thiothrix)
Genes are placed on KEGG's reference pathway by orthology. The organism may not use every step.
Class: Pathway map

Fatty acid biosynthesis, elongation (module M00083, complete in this genome):
Step 1: Acetyl-[acyl-carrier protein] + Malonyl-[acyl-carrier protein] <=> Acetoacetyl-[acp]. Acetyl-[acyl-carrier protein] + Malonyl-[acyl-carrier protein] <=> Acetoacetyl-[acp] + CO2 + Acyl-carrier protein (R04355, EC 2.3.1.179). Catalysed by 3-oxoacyl-[acyl-carrier-protein] synthase II: fabF (L2Y54_14575).
Step 2: Acetoacetyl-[acp] <=> (3R)-3-Hydroxybutanoyl-[acyl-carrier protein]. (3R)-3-Hydroxybutanoyl-[acyl-carrier protein] + NADP+ <=> Acetoacetyl-[acp] + NADPH + H+ (R04533, EC 1.1.1.100). Catalysed by 3-oxoacyl-[acyl-carrier protein] reductase: L2Y54_01730, fabG (L2Y54_14585).
Step 3: (3R)-3-Hydroxybutanoyl-[acyl-carrier protein] <=> But-2-enoyl-[acyl-carrier protein]. (3R)-3-Hydroxybutanoyl-[acyl-carrier protein] <=> But-2-enoyl-[acyl-carrier protein] + H2O (R04428, EC 4.2.1.59). Catalysed by 3-hydroxyacyl-[acyl-carrier protein] dehydratase / trans-2-decenoyl-[acyl-carrier protein] isomerase: fabA (L2Y54_03640); 3-hydroxyacyl-[acyl-carrier-protein] dehydratase: fabZ (L2Y54_18870).
Step 4: But-2-enoyl-[acyl-carrier protein] <=> Butyryl-[acp]. Butyryl-[acp] + NAD+ <=> But-2-enoyl-[acyl-carrier protein] + NADH + H+ (R04429, EC 1.3.1.9). Catalysed by enoyl-[acyl-carrier protein] reductase I: L2Y54_20870. Alternatively: Butyryl-[acp] + NADP+ <=> But-2-enoyl-[acyl-carrier protein] + NADPH + H+ (R04430, EC 1.3.1.10). Catalysed by enoyl-[acyl-carrier protein] reductase I: L2Y54_20870.
Step 5: Butyryl-[acp] + Malonyl-[acyl-carrier protein] <=> 3-Oxohexanoyl-[acp]. Butyryl-[acp] + Malonyl-[acyl-carrier protein] <=> 3-Oxohexanoyl-[acp] + CO2 + Acyl-carrier protein (R04952, EC 2.3.1.179). Catalysed by 3-oxoacyl-[acyl-carrier-protein] synthase II: fabF.
Step 6: 3-Oxohexanoyl-[acp] <=> (3R)-3-Hydroxyhexanoyl-[acyl-carrier protein]. (3R)-3-Hydroxyhexanoyl-[acyl-carrier protein] + NADP+ <=> 3-Oxohexanoyl-[acp] + NADPH + H+ (R04953, EC 1.1.1.100). Catalysed by 3-oxoacyl-[acyl-carrier protein] reductase: L2Y54_01730, fabG.
Step 7: (3R)-3-Hydroxyhexanoyl-[acyl-carrier protein] <=> trans-Hex-2-enoyl-[acp]. (3R)-3-Hydroxyhexanoyl-[acyl-carrier protein] <=> trans-Hex-2-enoyl-[acp] + H2O (R04954, EC 4.2.1.59). Catalysed by 3-hydroxyacyl-[acyl-carrier protein] dehydratase / trans-2-decenoyl-[acyl-carrier protein] isomerase: fabA; 3-hydroxyacyl-[acyl-carrier-protein] dehydratase: fabZ.
Step 8: trans-Hex-2-enoyl-[acp] <=> Hexanoyl-[acp]. Hexanoyl-[acp] + NAD+ <=> trans-Hex-2-enoyl-[acp] + NADH + H+ (R04955, EC 1.3.1.9). Catalysed by enoyl-[acyl-carrier protein] reductase I: L2Y54_20870. Alternatively: Hexanoyl-[acp] + NADP+ <=> trans-Hex-2-enoyl-[acp] + NADPH + H+ (R04956, EC 1.3.1.10). Catalysed by enoyl-[acyl-carrier protein] reductase I: L2Y54_20870.
Step 9: Hexanoyl-[acp] + Malonyl-[acyl-carrier protein] <=> 3-Oxooctanoyl-[acp]. Hexanoyl-[acp] + Malonyl-[acyl-carrier protein] <=> 3-Oxooctanoyl-[acp] + CO2 + Acyl-carrier protein (R04957, EC 2.3.1.179). Catalysed by 3-oxoacyl-[acyl-carrier-protein] synthase II: fabF.
Step 10: 3-Oxooctanoyl-[acp] <=> (3R)-3-Hydroxyoctanoyl-[acyl-carrier protein]. (3R)-3-Hydroxyoctanoyl-[acyl-carrier protein] + NADP+ <=> 3-Oxooctanoyl-[acp] + NADPH + H+ (R04536, EC 1.1.1.100). Catalysed by 3-oxoacyl-[acyl-carrier protein] reductase: L2Y54_01730, fabG.
Step 11: (3R)-3-Hydroxyoctanoyl-[acyl-carrier protein] <=> trans-Oct-2-enoyl-[acp]. (3R)-3-Hydroxyoctanoyl-[acyl-carrier protein] <=> trans-Oct-2-enoyl-[acp] + H2O (R04537, EC 4.2.1.59). Catalysed by 3-hydroxyacyl-[acyl-carrier protein] dehydratase / trans-2-decenoyl-[acyl-carrier protein] isomerase: fabA; 3-hydroxyacyl-[acyl-carrier-protein] dehydratase: fabZ.
Step 12: trans-Oct-2-enoyl-[acp] <=> Octanoyl-[acp]. Octanoyl-[acp] + NAD+ <=> trans-Oct-2-enoyl-[acp] + NADH + H+ (R04958, EC 1.3.1.9). Catalysed by enoyl-[acyl-carrier protein] reductase I: L2Y54_20870. Alternatively: Octanoyl-[acp] + NADP+ <=> trans-Oct-2-enoyl-[acp] + NADPH + H+ (R04959, EC 1.3.1.10). Catalysed by enoyl-[acyl-carrier protein] reductase I: L2Y54_20870.
Step 13: Octanoyl-[acp] + Malonyl-[acyl-carrier protein] <=> 3-Oxodecanoyl-[acp]. Octanoyl-[acp] + Malonyl-[acyl-carrier protein] <=> 3-Oxodecanoyl-[acp] + CO2 + Acyl-carrier protein (R04960, EC 2.3.1.179). Catalysed by 3-oxoacyl-[acyl-carrier-protein] synthase II: fabF.
Step 14: 3-Oxodecanoyl-[acp] <=> (3R)-3-Hydroxydecanoyl-[acyl-carrier protein]. (3R)-3-Hydroxydecanoyl-[acyl-carrier protein] + NADP+ <=> 3-Oxodecanoyl-[acp] + NADPH (R04534, EC 1.1.1.100). Catalysed by 3-oxoacyl-[acyl-carrier protein] reductase: L2Y54_01730, fabG.
Step 15: (3R)-3-Hydroxydecanoyl-[acyl-carrier protein] <=> trans-Dec-2-enoyl-[acp]. (3R)-3-Hydroxydecanoyl-[acyl-carrier protein] <=> trans-Dec-2-enoyl-[acp] + H2O (R04535, EC 4.2.1.59). Catalysed by 3-hydroxyacyl-[acyl-carrier protein] dehydratase / trans-2-decenoyl-[acyl-carrier protein] isomerase: fabA; 3-hydroxyacyl-[acyl-carrier-protein] dehydratase: fabZ.
Step 16: trans-Dec-2-enoyl-[acp] <=> Decanoyl-[acp]. Decanoyl-[acp] + NAD+ <=> trans-Dec-2-enoyl-[acp] + NADH + H+ (R04961, EC 1.3.1.9). Catalysed by enoyl-[acyl-carrier protein] reductase I: L2Y54_20870. Alternatively: Decanoyl-[acp] + NADP+ <=> trans-Dec-2-enoyl-[acp] + NADPH + H+ (R04962, EC 1.3.1.10). Catalysed by enoyl-[acyl-carrier protein] reductase I: L2Y54_20870.
Step 17: Decanoyl-[acp] + Malonyl-[acyl-carrier protein] <=> 3-Oxododecanoyl-[acp]. Decanoyl-[acp] + Malonyl-[acyl-carrier protein] <=> 3-Oxododecanoyl-[acp] + CO2 + Acyl-carrier protein (R04963, EC 2.3.1.179). Catalysed by 3-oxoacyl-[acyl-carrier-protein] synthase II: fabF.
Step 18: 3-Oxododecanoyl-[acp] <=> (3R)-3-Hydroxydodecanoyl-[acyl-carrier protein]. (3R)-3-Hydroxydodecanoyl-[acyl-carrier protein] + NADP+ <=> 3-Oxododecanoyl-[acp] + NADPH + H+ (R04964, EC 1.1.1.100). Catalysed by 3-oxoacyl-[acyl-carrier protein] reductase: L2Y54_01730, fabG.
Step 19: (3R)-3-Hydroxydodecanoyl-[acyl-carrier protein] <=> trans-Dodec-2-enoyl-[acp]. (3R)-3-Hydroxydodecanoyl-[acyl-carrier protein] <=> trans-Dodec-2-enoyl-[acp] + H2O (R04965, EC 4.2.1.59). Catalysed by 3-hydroxyacyl-[acyl-carrier protein] dehydratase / trans-2-decenoyl-[acyl-carrier protein] isomerase: fabA; 3-hydroxyacyl-[acyl-carrier-protein] dehydratase: fabZ.
Step 20: trans-Dodec-2-enoyl-[acp] <=> Dodecanoyl-[acyl-carrier protein]. Dodecanoyl-[acyl-carrier protein] + NAD+ <=> trans-Dodec-2-enoyl-[acp] + NADH + H+ (R04724, EC 1.3.1.9). Catalysed by enoyl-[acyl-carrier protein] reductase I: L2Y54_20870. Alternatively: Dodecanoyl-[acyl-carrier protein] + NADP+ <=> trans-Dodec-2-enoyl-[acp] + NADPH + H+ (R04725, EC 1.3.1.10). Catalysed by enoyl-[acyl-carrier protein] reductase I: L2Y54_20870.
Step 21: Dodecanoyl-[acyl-carrier protein] + Malonyl-[acyl-carrier protein] <=> 3-Oxotetradecanoyl-[acp]. Dodecanoyl-[acyl-carrier protein] + Malonyl-[acyl-carrier protein] <=> 3-Oxotetradecanoyl-[acp] + CO2 + Acyl-carrier protein (R04726, EC 2.3.1.179). Catalysed by 3-oxoacyl-[acyl-carrier-protein] synthase II: fabF.
Step 22: 3-Oxotetradecanoyl-[acp] <=> (3R)-3-Hydroxytetradecanoyl-[acyl-carrier protein]. (3R)-3-Hydroxytetradecanoyl-[acyl-carrier protein] + NADP+ <=> 3-Oxotetradecanoyl-[acp] + NADPH + H+ (R04566, EC 1.1.1.100). Catalysed by 3-oxoacyl-[acyl-carrier protein] reductase: L2Y54_01730, fabG.
Step 23: (3R)-3-Hydroxytetradecanoyl-[acyl-carrier protein] <=> trans-Tetradec-2-enoyl-[acp]. (3R)-3-Hydroxytetradecanoyl-[acyl-carrier protein] <=> trans-Tetradec-2-enoyl-[acp] + H2O (R04568, EC 4.2.1.59). Catalysed by 3-hydroxyacyl-[acyl-carrier protein] dehydratase / trans-2-decenoyl-[acyl-carrier protein] isomerase: fabA; 3-hydroxyacyl-[acyl-carrier-protein] dehydratase: fabZ.
Step 24: trans-Tetradec-2-enoyl-[acp] <=> Tetradecanoyl-[acp]. Tetradecanoyl-[acp] + NAD+ <=> trans-Tetradec-2-enoyl-[acp] + NADH + H+ (R04966, EC 1.3.1.9). Catalysed by enoyl-[acyl-carrier protein] reductase I: L2Y54_20870. Alternatively: Tetradecanoyl-[acp] + NADP+ <=> trans-Tetradec-2-enoyl-[acp] + NADPH + H+ (R04967, EC 1.3.1.10). Catalysed by enoyl-[acyl-carrier protein] reductase I: L2Y54_20870.
Step 25: Tetradecanoyl-[acp] + Malonyl-[acyl-carrier protein] <=> 3-Oxohexadecanoyl-[acp]. Tetradecanoyl-[acp] + Malonyl-[acyl-carrier protein] <=> 3-Oxohexadecanoyl-[acp] + CO2 + Acyl-carrier protein (R04968, EC 2.3.1.179). Catalysed by 3-oxoacyl-[acyl-carrier-protein] synthase II: fabF.
Step 26: 3-Oxohexadecanoyl-[acp] <=> (3R)-3-Hydroxypalmitoyl-[acyl-carrier protein]. (3R)-3-Hydroxypalmitoyl-[acyl-carrier protein] + NADP+ <=> 3-Oxohexadecanoyl-[acp] + NADPH + H+ (R04543, EC 1.1.1.100). Catalysed by 3-oxoacyl-[acyl-carrier protein] reductase: L2Y54_01730, fabG.
Step 27: (3R)-3-Hydroxypalmitoyl-[acyl-carrier protein] <=> trans-Hexadec-2-enoyl-[acp]. (3R)-3-Hydroxypalmitoyl-[acyl-carrier protein] <=> trans-Hexadec-2-enoyl-[acp] + H2O (R04544, EC 4.2.1.59). Catalysed by 3-hydroxyacyl-[acyl-carrier protein] dehydratase / trans-2-decenoyl-[acyl-carrier protein] isomerase: fabA; 3-hydroxyacyl-[acyl-carrier-protein] dehydratase: fabZ.
Step 28: trans-Hexadec-2-enoyl-[acp] <=> Hexadecanoyl-[acp]. Hexadecanoyl-[acp] + NAD+ <=> trans-Hexadec-2-enoyl-[acp] + NADH + H+ (R04969, EC 1.3.1.9). Catalysed by enoyl-[acyl-carrier protein] reductase I: L2Y54_20870. Alternatively: Hexadecanoyl-[acp] + NADP+ <=> trans-Hexadec-2-enoyl-[acp] + NADPH + H+ (R04970, EC 1.3.1.10). Catalysed by enoyl-[acyl-carrier protein] reductase I: L2Y54_20870.

De novo purine biosynthesis, PRPP + glutamine => IMP (module M00048, complete in this genome):
Step 1: 5-Phospho-alpha-D-ribose 1-diphosphate + L-Glutamine <=> 5-Phosphoribosylamine. 5-Phosphoribosylamine + Diphosphate + L-Glutamate <=> L-Glutamine + 5-Phospho-alpha-D-ribose 1-diphosphate + H2O (R01072, EC 2.4.2.14). Catalysed by amidophosphoribosyltransferase: purF (L2Y54_10810).
Step 2: 5-Phosphoribosylamine <=> 5'-Phosphoribosylglycinamide. ATP + 5-Phosphoribosylamine + Glycine <=> ADP + Orthophosphate + 5'-Phosphoribosylglycinamide (R04144, EC 6.3.4.13). Catalysed by phosphoribosylamine---glycine ligase: purD (L2Y54_00620).
Step 3: 5'-Phosphoribosylglycinamide <=> 5'-Phosphoribosyl-N-formylglycinamide. 10-Formyltetrahydrofolate + 5'-Phosphoribosylglycinamide <=> Tetrahydrofolate + 5'-Phosphoribosyl-N-formylglycinamide (R04325, EC 2.1.2.2). Catalysed by phosphoribosylglycinamide formyltransferase 1: purN (L2Y54_17650). Alternatively: Formate + ATP + 5'-Phosphoribosylglycinamide <=> ADP + Orthophosphate + 5'-Phosphoribosyl-N-formylglycinamide (R06974, EC 6.3.1.21). Catalysed by phosphoribosylglycinamide formyltransferase 2: purT (L2Y54_02725).
Step 4: 5'-Phosphoribosyl-N-formylglycinamide <=> 2-(Formamido)-N1-(5'-phosphoribosyl)acetamidine. ATP + 5'-Phosphoribosyl-N-formylglycinamide + L-Glutamine + H2O <=> ADP + Orthophosphate + 2-(Formamido)-N1-(5'-phosphoribosyl)acetamidine + L-Glutamate (R04463, EC 6.3.5.3). Catalysed by phosphoribosylformylglycinamidine synthase: purL (L2Y54_08960).
Step 5: 2-(Formamido)-N1-(5'-phosphoribosyl)acetamidine <=> Aminoimidazole ribotide. ATP + 2-(Formamido)-N1-(5'-phosphoribosyl)acetamidine <=> ADP + Orthophosphate + Aminoimidazole ribotide (R04208, EC 6.3.3.1). Catalysed by phosphoribosylformylglycinamidine cyclo-ligase: purM (L2Y54_17645).
Step 6: Aminoimidazole ribotide <=> 5-Carboxyamino-1-(5-phospho-D-ribosyl)imidazole. ATP + Aminoimidazole ribotide + HCO3- <=> ADP + Orthophosphate + 5-Carboxyamino-1-(5-phospho-D-ribosyl)imidazole (R07404, EC 6.3.4.18). Catalysed by 5-(carboxyamino)imidazole ribonucleotide synthase: L2Y54_03745.
Step 7: 5-Carboxyamino-1-(5-phospho-D-ribosyl)imidazole <=> 1-(5-Phospho-D-ribosyl)-5-amino-4-imidazolecarboxylate (R07405, EC 5.4.99.18). Catalysed by 5-(carboxyamino)imidazole ribonucleotide mutase: purE (L2Y54_03755).
Step 8: 1-(5-Phospho-D-ribosyl)-5-amino-4-imidazolecarboxylate <=> 1-(5'-Phosphoribosyl)-5-amino-4-(N-succinocarboxamide)-imidazole. ATP + 1-(5-Phospho-D-ribosyl)-5-amino-4-imidazolecarboxylate + L-Aspartate <=> ADP + Orthophosphate + 1-(5'-Phosphoribosyl)-5-amino-4-(N-succinocarboxamide)-imidazole (R04591, EC 6.3.2.6). Catalysed by phosphoribosylaminoimidazole-succinocarboxamide synthase: L2Y54_03760.
Step 9: 1-(5'-Phosphoribosyl)-5-amino-4-(N-succinocarboxamide)-imidazole <=> 1-(5'-Phosphoribosyl)-5-amino-4-imidazolecarboxamide. 1-(5'-Phosphoribosyl)-5-amino-4-(N-succinocarboxamide)-imidazole <=> Fumarate + 1-(5'-Phosphoribosyl)-5-amino-4-imidazolecarboxamide (R04559, EC 4.3.2.2). Catalysed by adenylosuccinate lyase: purB (L2Y54_18695).
Step 10: 1-(5'-Phosphoribosyl)-5-amino-4-imidazolecarboxamide <=> 1-(5'-Phosphoribosyl)-5-formamido-4-imidazolecarboxamide. 10-Formyltetrahydrofolate + 1-(5'-Phosphoribosyl)-5-amino-4-imidazolecarboxamide <=> Tetrahydrofolate + 1-(5'-Phosphoribosyl)-5-formamido-4-imidazolecarboxamide (R04560, EC 2.1.2.3). Catalysed by phosphoribosylaminoimidazolecarboxamide formyltransferase / IMP cyclohydrolase: purH (L2Y54_16640).
Step 11: 1-(5'-Phosphoribosyl)-5-formamido-4-imidazolecarboxamide <=> IMP. IMP + H2O <=> 1-(5'-Phosphoribosyl)-5-formamido-4-imidazolecarboxamide (R01127, EC 3.5.4.10). Catalysed by phosphoribosylaminoimidazolecarboxamide formyltransferase / IMP cyclohydrolase: purH.

Pentose phosphate pathway (Pentose phosphate cycle) (module M00004, complete in this genome):
Step 1: beta-D-Glucose 6-phosphate <=> D-Glucono-1,5-lactone 6-phosphate. beta-D-Glucose 6-phosphate + NADP+ <=> D-Glucono-1,5-lactone 6-phosphate + NADPH + H+ (R02736, EC 1.1.1.363, 1.1.1.49). Catalysed by glucose-6-phosphate 1-dehydrogenase: zwf (L2Y54_15535). Alternatively: beta-D-Glucose 6-phosphate + NAD+ <=> D-Glucono-1,5-lactone 6-phosphate + NADH + H+ (R10907, EC 1.1.1.363). Catalysed by glucose-6-phosphate 1-dehydrogenase: zwf.
Step 2: D-Glucono-1,5-lactone 6-phosphate <=> 6-Phospho-D-gluconate. D-Glucono-1,5-lactone 6-phosphate + H2O <=> 6-Phospho-D-gluconate (R02035, EC 3.1.1.31). Catalysed by 6-phosphogluconolactonase: pgl (L2Y54_15530).
Step 3: 6-Phospho-D-gluconate <=> D-Ribulose 5-phosphate. 6-Phospho-D-gluconate + NADP+ <=> D-Ribulose 5-phosphate + CO2 + NADPH + H+ (R01528, EC 1.1.1.44). Catalysed by 6-phosphogluconate dehydrogenase: gnd (L2Y54_15540). Alternatively: 6-Phospho-D-gluconate + NAD+ <=> D-Ribulose 5-phosphate + CO2 + NADH + H+ (R10221, EC 1.1.1.343). Catalysed by 6-phosphogluconate dehydrogenase: gnd.
Step 4: D-Ribulose 5-phosphate <=> D-Xylulose 5-phosphate (R01529, EC 5.1.3.1). Catalysed by ribulose-phosphate 3-epimerase: rpe (L2Y54_17270).
Step 5: From the product of step 3: D-Ribulose 5-phosphate <=> D-Ribose 5-phosphate. D-Ribose 5-phosphate <=> D-Ribulose 5-phosphate (R01056, EC 5.3.1.6). Catalysed by ribose 5-phosphate isomerase A: rpiA (L2Y54_06975).
Step 6: D-Ribose 5-phosphate + D-Xylulose 5-phosphate <=> Sedoheptulose 7-phosphate + D-Glyceraldehyde 3-phosphate. Sedoheptulose 7-phosphate + D-Glyceraldehyde 3-phosphate <=> D-Ribose 5-phosphate + D-Xylulose 5-phosphate (R01641, EC 2.2.1.1). Catalysed by transketolase: tkt (L2Y54_05920).
Step 7: Sedoheptulose 7-phosphate + D-Glyceraldehyde 3-phosphate <=> D-Erythrose 4-phosphate + D-Fructose 6-phosphate (R08575, EC 2.2.1.2). Catalysed by transaldolase: fsa (L2Y54_02980), tal (L2Y54_13660).
Step 8: D-Erythrose 4-phosphate + D-Xylulose 5-phosphate <=> D-Fructose 6-phosphate + D-Glyceraldehyde 3-phosphate. D-Fructose 6-phosphate + D-Glyceraldehyde 3-phosphate <=> D-Erythrose 4-phosphate + D-Xylulose 5-phosphate (R01067, EC 2.2.1.1). Catalysed by transketolase: tkt.
Step 9: D-Fructose 6-phosphate <=> alpha-D-Glucose 6-phosphate. alpha-D-Glucose 6-phosphate <=> D-Fructose 6-phosphate (R13199, EC 5.3.1.9). Catalysed by glucose-6-phosphate isomerase: pgi (L2Y54_04610).
Step 10: alpha-D-Glucose 6-phosphate <=> beta-D-Glucose 6-phosphate (R02739, EC 5.1.3.15, 5.3.1.9). Catalysed by glucose-6-phosphate 1-epimerase: L2Y54_18060; glucose-6-phosphate isomerase: pgi.

Citrate cycle (TCA cycle, Krebs cycle) (module M00009, complete in this genome):
Step 1: Acetyl-CoA + Oxaloacetate <=> Citrate. Citrate + CoA <=> Acetyl-CoA + H2O + Oxaloacetate (R00351, EC 2.3.3.1, 2.3.3.5). Catalysed by citrate synthase: L2Y54_16985; 2-methylcitrate synthase: prpC (L2Y54_14055).
Step 2: Citrate <=> Isocitrate. Citrate <=> cis-Aconitate + H2O (R01325, EC 4.2.1.3). Catalysed by aconitate hydratase 2 / 2-methylisocitrate dehydratase: acnB (L2Y54_16980). Then: Isocitrate <=> cis-Aconitate + H2O (R01900, EC 4.2.1.3). Catalysed by aconitate hydratase 2 / 2-methylisocitrate dehydratase: acnB. Alternatively: Citrate <=> Isocitrate (R01324, EC 4.2.1.3). Catalysed by aconitate hydratase 2 / 2-methylisocitrate dehydratase: acnB.
Step 3: Isocitrate <=> 2-Oxoglutarate. Isocitrate + NADP+ <=> Oxalosuccinate + NADPH + H+ (R01899, EC 1.1.1.42). Catalysed by isocitrate dehydrogenase: L2Y54_06290, icd (L2Y54_14610), L2Y54_18995. Then: Oxalosuccinate <=> 2-Oxoglutarate + CO2 (R00268, EC 1.1.1.42). Catalysed by isocitrate dehydrogenase: L2Y54_06290, icd, L2Y54_18995. Alternatively: Isocitrate + NADP+ <=> 2-Oxoglutarate + CO2 + NADPH + H+ (R00267, EC 1.1.1.42). Catalysed by isocitrate dehydrogenase: L2Y54_06290, icd, L2Y54_18995.
Step 4: 2-Oxoglutarate + Enzyme N6-(lipoyl)lysine => [Dihydrolipoyllysine-residue succinyltransferase] S-succinyldihydrolipoyllysine. 2-Oxoglutarate + Thiamin diphosphate <=> 3-Carboxy-1-hydroxypropyl-ThPP + CO2 (R00621, EC 1.2.4.2). Catalysed by 2-oxoglutarate dehydrogenase E1 component: L2Y54_12490, L2Y54_13255. Then: 3-Carboxy-1-hydroxypropyl-ThPP + Enzyme N6-(lipoyl)lysine <=> [Dihydrolipoyllysine-residue succinyltransferase] S-succinyldihydrolipoyllysine + Thiamin diphosphate (R03316, EC 1.2.4.2). Catalysed by 2-oxoglutarate dehydrogenase E1 component: L2Y54_12490, L2Y54_13255. Alternatively: 2-Oxoglutarate + Enzyme N6-(lipoyl)lysine <=> [Dihydrolipoyllysine-residue succinyltransferase] S-succinyldihydrolipoyllysine + CO2 (R01700, EC 1.2.4.2). Catalysed by 2-oxoglutarate dehydrogenase E1 component: L2Y54_12490, L2Y54_13255.
Step 5: [Dihydrolipoyllysine-residue succinyltransferase] S-succinyldihydrolipoyllysine => Succinyl-CoA + Enzyme N6-(dihydrolipoyl)lysine. Succinyl-CoA + Enzyme N6-(dihydrolipoyl)lysine <=> CoA + [Dihydrolipoyllysine-residue succinyltransferase] S-succinyldihydrolipoyllysine (R02570, EC 2.3.1.61). Catalysed by 2-oxoglutarate dehydrogenase E2 component (dihydrolipoamide succinyltransferase): odhB (L2Y54_17005).
Step 6: Enzyme N6-(dihydrolipoyl)lysine <=> Enzyme N6-(lipoyl)lysine. Enzyme N6-(dihydrolipoyl)lysine + NAD+ <=> Enzyme N6-(lipoyl)lysine + NADH + H+ (R07618, EC 1.8.1.4). Catalysed by dihydrolipoyl dehydrogenase: lpdA (L2Y54_04235), lpdA (L2Y54_17000), lpdA (L2Y54_17160).
Step 7: Succinyl-CoA <=> Succinate. ATP + Succinate + CoA <=> ADP + Orthophosphate + Succinyl-CoA (R00405, EC 6.2.1.5). Catalysed by succinyl-CoA synthetase alpha subunit: sucD (L2Y54_16990); succinyl-CoA synthetase beta subunit: sucC (L2Y54_16995).
Step 8: Succinate <=> Fumarate. Quinone + Succinate <=> Hydroquinone + Fumarate (R02164, EC 1.3.5.1). Catalysed by succinate dehydrogenase flavoprotein subunit: sdhA (L2Y54_12470); succinate dehydrogenase iron-sulfur subunit: L2Y54_12465; succinate dehydrogenase cytochrome b subunit: sdhC (L2Y54_12480); succinate dehydrogenase membrane anchor subunit: sdhD (L2Y54_10030), sdhD (L2Y54_12475).
Step 9: Fumarate <=> (S)-Malate. (S)-Malate <=> Fumarate + H2O (R01082, EC 4.2.1.2). Catalysed by fumarate hydratase, class I: L2Y54_12610.
Step 10: (S)-Malate <=> Oxaloacetate. (S)-Malate + Quinone <=> Oxaloacetate + Hydroquinone (R00361, EC 1.1.5.4). Catalysed by malate dehydrogenase (quinone): mqo (L2Y54_19455).

Valine/isoleucine biosynthesis, pyruvate => valine / 2-oxobutanoate => isoleucine (module M00019, complete in this genome):
Step 1: Pyruvate <=> (S)-2-Acetolactate. (S)-2-Acetolactate + CO2 <=> 2 Pyruvate (R00226, EC 2.2.1.6). Catalysed by acetolactate synthase I/II/III large subunit: ilvB (L2Y54_12930), L2Y54_18130; acetolactate synthase I/III small subunit: ilvN (L2Y54_12935).
Step 2: (S)-2-Acetolactate <=> 3-Hydroxy-3-methyl-2-oxobutanoic acid (R05071, EC 1.1.1.86). Catalysed by ketol-acid reductoisomerase: ilvC (L2Y54_12940).
Step 3: 3-Hydroxy-3-methyl-2-oxobutanoic acid => (R)-2,3-Dihydroxy-3-methylbutanoate. (R)-2,3-Dihydroxy-3-methylbutanoate + NADP+ <=> 3-Hydroxy-3-methyl-2-oxobutanoic acid + NADPH + H+ (R04440, EC 1.1.1.86). Catalysed by ketol-acid reductoisomerase: ilvC.
  Alternative to steps 2-3: (S)-2-Acetolactate => (R)-2,3-Dihydroxy-3-methylbutanoate. (R)-2,3-Dihydroxy-3-methylbutanoate + NADP+ <=> (S)-2-Acetolactate + NADPH + H+ (R04439, EC 1.1.1.86). Catalysed by ketol-acid reductoisomerase: ilvC.
Step 4: (R)-2,3-Dihydroxy-3-methylbutanoate <=> 3-Methyl-2-oxobutanoic acid. (R)-2,3-Dihydroxy-3-methylbutanoate <=> 3-Methyl-2-oxobutanoic acid + H2O (R04441, EC 4.2.1.9). Catalysed by dihydroxy-acid dehydratase: ilvD (L2Y54_03205).
Step 5: 3-Methyl-2-oxobutanoic acid <=> L-Valine. L-Valine + 2-Oxoglutarate <=> 3-Methyl-2-oxobutanoic acid + L-Glutamate (R01214, EC 2.6.1.42). Catalysed by branched-chain amino acid aminotransferase: L2Y54_04985.
Step 6: New starting compound: 2-Oxobutanoate <=> (S)-2-Aceto-2-hydroxybutanoate. Pyruvate + 2-Oxobutanoate <=> (S)-2-Aceto-2-hydroxybutanoate + CO2 (R08648, EC 2.2.1.6). Catalysed by acetolactate synthase I/II/III large subunit: ilvB, L2Y54_18130; acetolactate synthase I/III small subunit: ilvN.
Step 7: (S)-2-Aceto-2-hydroxybutanoate <=> (R)-3-Hydroxy-3-methyl-2-oxopentanoate (R05069, EC 1.1.1.86). Catalysed by ketol-acid reductoisomerase: ilvC.
Step 8: (R)-3-Hydroxy-3-methyl-2-oxopentanoate => (R)-2,3-Dihydroxy-3-methylpentanoate. (R)-2,3-Dihydroxy-3-methylpentanoate + NADP+ <=> (R)-3-Hydroxy-3-methyl-2-oxopentanoate + NADPH + H+ (R05068, EC 1.1.1.86). Catalysed by ketol-acid reductoisomerase: ilvC.
Step 9: (R)-2,3-Dihydroxy-3-methylpentanoate <=> (S)-3-Methyl-2-oxopentanoic acid. (R)-2,3-Dihydroxy-3-methylpentanoate <=> (S)-3-Methyl-2-oxopentanoic acid + H2O (R05070, EC 4.2.1.9). Catalysed by dihydroxy-acid dehydratase: ilvD.
Step 10: (S)-3-Methyl-2-oxopentanoic acid <=> L-Isoleucine. L-Isoleucine + 2-Oxoglutarate <=> (S)-3-Methyl-2-oxopentanoic acid + L-Glutamate (R02199, EC 2.6.1.42). Catalysed by branched-chain amino acid aminotransferase: L2Y54_04985.

Heme biosynthesis, plants and bacteria, glutamate => heme (module M00121, complete in this genome):
Step 1: L-Glutamate <=> L-Glutamyl-tRNA(Glu). tRNA(Glu) + L-Glutamate + ATP <=> L-Glutamyl-tRNA(Glu) + Diphosphate + AMP (R05578, EC 6.1.1.17). Catalysed by glutamyl-tRNA synthetase: gltX (L2Y54_18755).
Step 2: L-Glutamyl-tRNA(Glu) <=> (S)-4-Amino-5-oxopentanoate. L-Glutamyl-tRNA(Glu) + NADPH + H+ <=> (S)-4-Amino-5-oxopentanoate + tRNA(Glu) + NADP+ (R04109, EC 1.2.1.70). Catalysed by glutamyl-tRNA reductase: hemA (L2Y54_19090).
Step 3: (S)-4-Amino-5-oxopentanoate <=> 5-Aminolevulinate. 5-Aminolevulinate <=> (S)-4-Amino-5-oxopentanoate (R02272, EC 5.4.3.8). Catalysed by glutamate-1-semialdehyde 2,1-aminomutase: hemL (L2Y54_05880).
Step 4: 5-Aminolevulinate <=> Porphobilinogen. 2 5-Aminolevulinate <=> Porphobilinogen + 2 H2O (R00036, EC 4.2.1.24). Catalysed by porphobilinogen synthase: hemB (L2Y54_15485).
Step 5: Porphobilinogen <=> Hydroxymethylbilane. 4 Porphobilinogen + H2O <=> Hydroxymethylbilane + 4 Ammonia (R00084, EC 2.5.1.61). Catalysed by hydroxymethylbilane synthase: hemC (L2Y54_03680).
Step 6: Hydroxymethylbilane <=> Uroporphyrinogen III. Hydroxymethylbilane <=> Uroporphyrinogen III + H2O (R03165, EC 4.2.1.75). Catalysed by uroporphyrinogen-III synthase: L2Y54_03675.
Step 7: Uroporphyrinogen III <=> Coproporphyrinogen III. Uroporphyrinogen III <=> Coproporphyrinogen III + 4 CO2 (R03197, EC 4.1.1.37). Catalysed by uroporphyrinogen decarboxylase: hemE (L2Y54_10830).
Step 8: Coproporphyrinogen III <=> Protoporphyrinogen IX. Coproporphyrinogen III + Oxygen <=> Protoporphyrinogen IX + 2 CO2 + 2 H2O (R03220, EC 1.3.3.3). Catalysed by coproporphyrinogen III oxidase: hemF (L2Y54_03705). Alternatively: Coproporphyrinogen III + 2 S-Adenosyl-L-methionine <=> Protoporphyrinogen IX + 2 CO2 + 2 L-Methionine + 2 5'-Deoxyadenosine (R06895, EC 1.3.98.3). Catalysed by oxygen-independent coproporphyrinogen III oxidase: hemN (L2Y54_19600).
Step 9: Protoporphyrinogen IX <=> Protoporphyrin. Protoporphyrinogen IX + 3 Acceptor <=> Protoporphyrin + 3 Reduced acceptor (R12605, EC 1.3.99.-). Catalysed by protoporphyrinogen IX oxidase: hemJ (L2Y54_07740).
Step 10: Protoporphyrin <=> Heme. Protoporphyrin + Fe2+ <=> Heme + 2 H+ (R00310, EC 4.98.1.1). Catalysed by protoporphyrin/coproporphyrin ferrochelatase: hemH (L2Y54_08870).

Histidine biosynthesis, PRPP => histidine (module M00026, complete in this genome):
Step 1: 5-Phospho-alpha-D-ribose 1-diphosphate <=> 1-(5-Phospho-D-ribosyl)-ATP. 1-(5-Phospho-D-ribosyl)-ATP + Diphosphate <=> ATP + 5-Phospho-alpha-D-ribose 1-diphosphate (R01071, EC 2.4.2.17). Catalysed by ATP phosphoribosyltransferase: hisG (L2Y54_18150); ATP phosphoribosyltransferase regulatory subunit: L2Y54_15740.
Step 2: 1-(5-Phospho-D-ribosyl)-ATP <=> Phosphoribosyl-AMP. 1-(5-Phospho-D-ribosyl)-ATP + H2O <=> Phosphoribosyl-AMP + Diphosphate (R04035, EC 3.6.1.31). Catalysed by phosphoribosyl-ATP pyrophosphohydrolase: L2Y54_02050.
Step 3: Phosphoribosyl-AMP <=> 5-(5-Phospho-D-ribosylaminoformimino)-1-(5-phosphoribosyl)-imidazole-4-carboxamide. Phosphoribosyl-AMP + H2O <=> 5-(5-Phospho-D-ribosylaminoformimino)-1-(5-phosphoribosyl)-imidazole-4-carboxamide (R04037, EC 3.5.4.19). Catalysed by phosphoribosyl-AMP cyclohydrolase: hisI (L2Y54_05210).
Step 4: 5-(5-Phospho-D-ribosylaminoformimino)-1-(5-phosphoribosyl)-imidazole-4-carboxamide <=> N-(5'-Phospho-D-1'-ribulosylformimino)-5-amino-1-(5''-phospho-D-ribosyl)-4-imidazolecarboxamide (R04640, EC 5.3.1.16). Catalysed by phosphoribosylformimino-5-aminoimidazole carboxamide ribotide isomerase: hisA (L2Y54_02025).
Step 5: N-(5'-Phospho-D-1'-ribulosylformimino)-5-amino-1-(5''-phospho-D-ribosyl)-4-imidazolecarboxamide <=> D-erythro-1-(Imidazol-4-yl)glycerol 3-phosphate. N-(5'-Phospho-D-1'-ribulosylformimino)-5-amino-1-(5''-phospho-D-ribosyl)-4-imidazolecarboxamide + L-Glutamine <=> D-erythro-1-(Imidazol-4-yl)glycerol 3-phosphate + 1-(5'-Phosphoribosyl)-5-amino-4-imidazolecarboxamide + L-Glutamate (R04558, EC 4.3.2.10). Catalysed by imidazole glycerol-phosphate synthase subunit HisF: hisF (L2Y54_02040); imidazole glycerol-phosphate synthase subunit HisH: hisH (L2Y54_04205).
Step 6: D-erythro-1-(Imidazol-4-yl)glycerol 3-phosphate <=> 3-(Imidazol-4-yl)-2-oxopropyl phosphate. D-erythro-1-(Imidazol-4-yl)glycerol 3-phosphate <=> 3-(Imidazol-4-yl)-2-oxopropyl phosphate + H2O (R03457, EC 4.2.1.19). Catalysed by imidazoleglycerol-phosphate dehydratase: hisB (L2Y54_04220).
Step 7: 3-(Imidazol-4-yl)-2-oxopropyl phosphate <=> L-Histidinol phosphate. L-Histidinol phosphate + 2-Oxoglutarate <=> 3-(Imidazol-4-yl)-2-oxopropyl phosphate + L-Glutamate (R03243, EC 2.6.1.9). Catalysed by histidinol-phosphate aminotransferase: hisC (L2Y54_13200), hisC (L2Y54_19185).
Step 8: L-Histidinol phosphate <=> L-Histidinol. L-Histidinol phosphate + H2O <=> L-Histidinol + Orthophosphate (R03013, EC 3.1.3.15). Catalysed by histidinol-phosphatase: L2Y54_07730.
Step 9: L-Histidinol <=> L-Histidinal. L-Histidinol + NAD+ <=> L-Histidinal + NADH + H+ (R03012, EC 1.1.1.23). Catalysed by histidinol dehydrogenase: hisD (L2Y54_18160).
Step 10: L-Histidinal <=> L-Histidine. L-Histidinal + H2O + NAD+ <=> L-Histidine + NADH + H+ (R01163, EC 1.1.1.23). Catalysed by histidinol dehydrogenase: hisD.

Glycolysis (Embden-Meyerhof pathway), glucose => pyruvate (module M00001, complete in this genome):
Step 1: alpha-D-Glucose <=> alpha-D-Glucose 6-phosphate. ATP + alpha-D-Glucose <=> ADP + alpha-D-Glucose 6-phosphate (R01786, EC 2.7.1.2). Catalysed by glucokinase: glk (L2Y54_04615).
Step 2: alpha-D-Glucose 6-phosphate <=> D-Fructose 6-phosphate. Reaction R13199 (pgi), as in step 9 of module M00004.
Step 3: D-Fructose 6-phosphate <=> D-Fructose 1,6-bisphosphate. ATP + D-Fructose 6-phosphate <=> ADP + D-Fructose 1,6-bisphosphate (R00756, EC 2.7.1.11). Catalysed by ATP-dependent phosphofructokinase / diphosphate-dependent phosphofructokinase: L2Y54_05810.
Step 4: D-Fructose 1,6-bisphosphate <=> Glycerone phosphate + D-Glyceraldehyde 3-phosphate (R01068, EC 4.1.2.13). Catalysed by fructose-bisphosphate aldolase, class II: fba (L2Y54_05940).
Step 5: Glycerone phosphate <=> D-Glyceraldehyde 3-phosphate. D-Glyceraldehyde 3-phosphate <=> Glycerone phosphate (R01015, EC 5.3.1.1). Catalysed by triosephosphate isomerase (TIM): tpiA (L2Y54_11580).
Step 6: D-Glyceraldehyde 3-phosphate <=> 3-Phospho-D-glyceroyl phosphate. D-Glyceraldehyde 3-phosphate + Orthophosphate + NAD+ <=> 3-Phospho-D-glyceroyl phosphate + NADH + H+ (R01061, EC 1.2.1.12). Catalysed by glyceraldehyde 3-phosphate dehydrogenase (phosphorylating): gap (L2Y54_05925).
Step 7: 3-Phospho-D-glyceroyl phosphate <=> 3-Phospho-D-glycerate. ATP + 3-Phospho-D-glycerate <=> ADP + 3-Phospho-D-glyceroyl phosphate (R01512, EC 2.7.2.3). Catalysed by phosphoglycerate kinase: L2Y54_05930.
